pair3_60-190GAP (csiro/PLUM): Transport
Organism: Pseudomonas aeruginosa PAO1
121 reactions and 238 genes.
The model file names no subsystems; reactions are grouped by the subsystem or pathway that their identifiers have in BiGG, VMH, KEGG or MetaCyc, so a group may be only a fragment of its pathway.

1. 4-Aminobutyrate transport via ABC system
   4-Aminobutanoate [extracellular] + ATP [cytosol] + H2O [cytosol] → 4-Aminobutanoate [cytosol] + ADP [cytosol] + H+ [cytosol] + Phosphate [cytosol]
   Genes: braC [PA1074] and braD [PA1073] and braE [PA1072] and braF [PA1071] and braG [PA1070]

2. 4-Hydroxybenzoate transport
   4-Hydroxybenzoate [extracellular] + H+ [extracellular] ⇌ 4-Hydroxybenzoate [cytosol] + H+ [cytosol]
   Genes: pcaK [PA0235]

3. 5mta transport irreversible, extracellular
   5-Methylthioadenosine [cytosol] → 5-Methylthioadenosine [extracellular]

4. Aerobactin transport via ABC system
   Aerobactin [extracellular] + ATP [cytosol] + H2O [cytosol] → Aerobactin [cytosol] + ADP [cytosol] + H+ [cytosol] + Phosphate [cytosol]
   Genes: PA2912

5. acetate transport in/out via proton symport
   Acetate [extracellular] + H+ [extracellular] ⇌ Acetate [cytosol] + H+ [cytosol]

6. 2-oxoglutarate transport in via proton symport
   2-Oxoglutarate [extracellular] + H+ [extracellular] → 2-Oxoglutarate [cytosol] + H+ [cytosol]
   Genes: pcaT [PA0229]

7. 2-oxoglutarate transport in/out via proton symport
   2-Oxoglutarate [extracellular] + H+ [extracellular] ⇌ 2-Oxoglutarate [cytosol] + H+ [cytosol]
   Genes: PA5530

8. D-alanine transport in/out via proton symport
   D-Alanine [extracellular] + H+ [extracellular] ⇌ D-Alanine [cytosol] + H+ [cytosol]
   Genes: PA0789

9. L-alanine transport via ABC system
   L-Alanine [extracellular] + ATP [cytosol] + H2O [cytosol] → ADP [cytosol] + L-Alanine [cytosol] + H+ [cytosol] + Phosphate [cytosol]
   Genes: braC [PA1074] and braD [PA1073] and braE [PA1072] and braF [PA1071] and braG [PA1070]

10. probable AGCS sodium/alanine/glycine symporter
   L-Alanine [extracellular] + Sodium [extracellular] ⇌ L-Alanine [cytosol] + Sodium [cytosol]
   Genes: PA3461 or PA2252 or PA2533

11. Alginate production outer membrane protein
   Acetylated Alginate [cytosol] → Acetylated Alginate [extracellular]
   Genes: algE [PA3544]

12. allantoin transport in/out via proton symport
   Allantoin [extracellular] + H+ [extracellular] ⇌ Allantoin [cytosol] + H+ [cytosol]
   Genes: PA0443 or PA1419 or PA2073 or codB [PA0438] or PA0476 or PA5099

13. Arginine:Agmatine antiporter
   Agmatine [cytosol] + L-Arginine [extracellular] ⇌ Agmatine [extracellular] + L-Arginine [cytosol]
   Genes: PA1819

14. Arginine/ornithine antiporter
   L-Arginine [extracellular] + L-Ornithine [cytosol] ⇌ L-Arginine [cytosol] + L-Ornithine [extracellular]
   Genes: arcD [PA5170]

15. ascorbate transport in via proton symport
   L-Ascorbate [extracellular] + H+ [extracellular] → L-Ascorbate [cytosol] + H+ [cytosol]
   Genes: PA2073 or PA0166 or PA2938 or PA0476 or PA5099 or PA0352 or codB [PA0438] or PA0443 or PA1419 or uraA [PA4647] or PA1507

16. L-aspartate transport via ABC system, EC 3.6.3.21
   L-Aspartate [extracellular] + ATP [cytosol] + H2O [cytosol] → ADP [cytosol] + L-Aspartate [cytosol] + H+ [cytosol] + Phosphate [cytosol]
   Genes: (PA1256 and PA1257 and PA1258 and PA1260) or (PA4192 and PA4194 and PA4195) or (PA1339 and PA1340 and PA1341 and PA1342)

17. Butanediol transport in/out via proton symport
   (R,R)-2,3-Butanediol [extracellular] + H+ [extracellular] ⇌ (R,R)-2,3-Butanediol [cytosol] + H+ [cytosol]

18. butanesulfonate transport via ABC system
   ATP [cytosol] + butanesulfonate [extracellular] + H2O [cytosol] → ADP [cytosol] + butanesulfonate [cytosol] + H+ [cytosol] + Phosphate [cytosol]
   Genes: (PA2295 and PA2294) or (PA2308 and PA2307) or (PA3442 and PA3443)

19. cadmium transport out via antiport
   Cadmium [cytosol] + H+ [extracellular] → Cadmium [extracellular] + H+ [cytosol]
   Genes: czcA [PA2520] and czcB [PA2521] and czcC [PA2522]

20. choline transport via ABC system
   ATP [cytosol] + Choline [extracellular] + H2O [cytosol] → ADP [cytosol] + Choline [cytosol] + H+ [cytosol] + Phosphate [cytosol]
   Genes: ((PA3891 or PA5376) and (PA3890 or PA5377) and (PA5378 or PA3889)) or (PA3891 and PA3890 and PA3889 and PA3888)

21. citrate transport in/out via proton symport
   Citrate [extracellular] + H+ [extracellular] ⇌ Citrate [cytosol] + H+ [cytosol]
   Genes: citA [PA5476]

22. L-carnitine transport via ABC system
   ATP [cytosol] + L-Carnitine [extracellular] + H2O [cytosol] → ADP [cytosol] + L-Carnitine [cytosol] + H+ [cytosol] + Phosphate [cytosol]
   Genes: ((PA3891 or PA5376) and (PA3890 or PA5377) and (PA5378 or PA3889)) or (PA3891 and PA3890 and PA3889 and PA3888)

23. cytosine transport in via proton symport
   Cytosine [extracellular] + H+ [extracellular] → Cytosine [cytosol] + H+ [cytosol]
   Genes: PA0476 or PA1419 or codB [PA0438] or PA5099 or PA0443 or PA2073

24. L-cystine transport via ABC system
   ATP [cytosol] + L-Cystine [extracellular] + H2O [cytosol] → ADP [cytosol] + L-Cystine [cytosol] + H+ [cytosol] + Phosphate [cytosol]
   Genes: PA0314 and PA0313

25. L-cysteine transport via ABC system, EC 3.6.3.21
   ATP [cytosol] + L-Cysteine [extracellular] + H2O [cytosol] → ADP [cytosol] + L-Cysteine [cytosol] + H+ [cytosol] + Phosphate [cytosol]
   Genes: PA0314 and PA0313

26. Copper export via ATPase, EC 3.6.3, 3.6.3.4
   ATP [cytosol] + Cu2+ [cytosol] + H2O [cytosol] → ADP [cytosol] + Cu2+ [extracellular] + H+ [cytosol] + Phosphate [cytosol]
   Genes: PA3920

27. deoxyadenosine transport
   5'-Deoxyadenosine [cytosol] ⇌ 5'-Deoxyadenosine [extracellular]

28. ethanesulfonate transport via ABC system
   ATP [cytosol] + ethanesulfonate [extracellular] + H2O [cytosol] → ADP [cytosol] + ethanesulfonate [cytosol] + H+ [cytosol] + Phosphate [cytosol]
   Genes: (PA2295 and PA2294) or (PA2308 and PA2307) or (PA3442 and PA3443)

29. ethanol transport in/out via diffusion
   Ethanol [extracellular] ⇌ Ethanol [cytosol]

30. fatty-acid--CoA ligase (n-C14:0) transport
   ATP [cytosol] + Coenzyme A [cytosol] + Myristate; Fatty acid (n-C14:0) fa2 [extracellular] ⇌ AMP [cytosol] + Diphosphate [cytosol] + Tetradecanoyl-CoA (n-C14:0CoA) [cytosol]
   Genes: (fadD1 [PA3299] and PA1288) or (fadD1 [PA3299] and PA4589) or (fadD2 [PA3300] and PA4589) or (fadD2 [PA3300] and PA1288)

31. fatty-acid--CoA ligase (hexadecanoate) transport
   ATP [cytosol] + Coenzyme A [cytosol] + hexadecanoate (n-C16:0) [extracellular] ⇌ AMP [cytosol] + Palmitoyl-CoA (n-C16:0CoA) [cytosol] + Diphosphate [cytosol]
   Genes: (fadD1 [PA3299] and PA1288) or (fadD2 [PA3300] and PA1288) or (fadD1 [PA3299] and PA4589) or (fadD2 [PA3300] and PA4589)

32. iron (II) transport via ABC system
   ATP [cytosol] + Fe2+ [extracellular] + H2O [cytosol] → ADP [cytosol] + Fe2+ [cytosol] + H+ [cytosol] + Phosphate [cytosol]
   Genes: (PA5217 and PA3538 and PA5216) or (hitA [PA4687] and hitB [PA4688])

33. iron (III) dicitrate transport via ABC system
   ATP [cytosol] + 2 Citrate [extracellular] + Fe3+ [extracellular] + H2O [cytosol] → ADP [cytosol] + 2 Citrate [cytosol] + Fe3+ [cytosol] + H+ [cytosol] + Phosphate [cytosol]
   Genes: fecA [PA3901]

34. Ferroxamine transport via ABC system
   ATP [cytosol] + Fe-enterobactin [extracellular] + H2O [cytosol] → ADP [cytosol] + Fe-enterobactin [cytosol] + H+ [cytosol] + Phosphate [cytosol]
   Genes: fepB [PA4159] and fepC [PA4158] and fepD [PA4160] and fepG [PA4161] and PA4156

35. ferrichrome transport via ABC system
   ATP [cytosol] + Ferrichrome [extracellular] + H2O [cytosol] → ADP [cytosol] + Ferrichrome [cytosol] + H+ [cytosol] + Phosphate [cytosol]
   Genes: PA2912

36. N-formyl-L-methionine transport via ABC system
   ATP [cytosol] + N-Formyl-L-methionine [extracellular] + H2O [cytosol] → ADP [cytosol] + N-Formyl-L-methionine [cytosol] + H+ [cytosol] + Phosphate [cytosol]
   Genes: PA5504

37. D-fructose transport via PEP:Pyr PTS
   D-Fructose [extracellular] + Phosphoenolpyruvate [cytosol] → D-Fructose 1-phosphate [cytosol] + Pyruvate [cytosol]
   Genes: fruA [PA3560] and fruI [PA3562]

38. fumarate transport in via proton symport (3 h+)
   Fumarate [extracellular] + 3 H+ [extracellular] → Fumarate [cytosol] + 3 H+ [cytosol]
   Genes: (PA0886 and PA0884 and PA0885) or (PA5169 and PA5167 and PA5168)

39. fumarate transport in/out via proton symport
   Fumarate [extracellular] + H+ [extracellular] ⇌ Fumarate [cytosol] + H+ [cytosol]
   Genes: dctA [PA1183] or PA0119

40. glucose 1-dehydrogenase (NADP) extracellular
   D-Glucose [extracellular] + Nicotinamide adenine dinucleotide phosphate [cytosol] → D-Glucono-1,5-lactone [extracellular] + H+ [cytosol] + Nicotinamide adenine dinucleotide phosphate - reduced [cytosol]
   Genes: gcd [PA2290]

41. Gluconolactonase
   D-Glucono-1,5-lactone [extracellular] + H2O [cytosol] ⇌ D-Gluconate [extracellular] + H+ [cytosol]
   Genes: PA1740 or PA1293

42. 2-dehydro-D-gluconate reductase extracellular (NADPH) (irreversible)
   D-Gluconate [extracellular] + Nicotinamide adenine dinucleotide phosphate [cytosol] → 2-Dehydro-D-gluconate [extracellular] + H+ [cytosol] + Nicotinamide adenine dinucleotide phosphate - reduced [cytosol]
   Genes: PA2264 and PA2265

43. 2-dehydro-D-gluconate transport (irreversible)
   2-Dehydro-D-gluconate [extracellular] → 2-Dehydro-D-gluconate [cytosol]
   Genes: PA2262

44. D-gluconate transport via proton symport
   D-Gluconate [extracellular] + H+ [extracellular] → D-Gluconate [cytosol] + H+ [cytosol]
   Genes: PA2322

45. gamma-butyrobetaine transport in via ABC system
   ATP [cytosol] + gamma-butyrobetaine [extracellular] + H2O [cytosol] → ADP [cytosol] + gamma-butyrobetaine [cytosol] + H+ [cytosol] + Phosphate [cytosol]
   Genes: ((PA3891 or PA5376) and (PA3890 or PA5377) and (PA5378 or PA3889)) or ((PA3891 or PA5376) and (PA3890 or PA5377) and (PA5378 or PA3889) and PA3888)

46. D-glucose transport via ABC system, EC 3.6.3.17
   ATP [cytosol] + D-Glucose [extracellular] + H2O [cytosol] → ADP [cytosol] + D-Glucose [cytosol] + H+ [cytosol] + Phosphate [cytosol]
   Genes: PA3190 and PA3189 and PA3188 and PA3187

47. L-glutamine transport via ABC system, EC 3.6.3.21
   ATP [cytosol] + L-Glutamine [extracellular] + H2O [cytosol] → ADP [cytosol] + L-Glutamine [cytosol] + H+ [cytosol] + Phosphate [cytosol]
   Genes: (PA5076 and PA5075 and (PA1256 or PA5074)) or (PA1256 and PA1257 and PA1258 and PA1260)

48. D-glutamate transport in via proton symport
   D-Glutamate [extracellular] + H+ [extracellular] → D-Glutamate [cytosol] + H+ [cytosol]
   Genes: gltS [PA3176]

49. glutarate transport via h+ symport
   Glutarate [extracellular] + H+ [extracellular] → Glutarate [cytosol] + H+ [cytosol]

50. L-glutamate transport via ABC system, EC 3.6.3.21
   ATP [cytosol] + L-Glutamate [extracellular] + H2O [cytosol] → ADP [cytosol] + L-Glutamate [cytosol] + H+ [cytosol] + Phosphate [cytosol]
   Genes: (PA1256 and PA1257 and PA1258 and PA1260) or (PA1339 and PA1340 and PA1341 and PA1342) or (PA4192 and PA4194 and PA4195)

51. Na+/glutamate symport
   L-Glutamate [extracellular] + Sodium [extracellular] → L-Glutamate [cytosol] + Sodium [cytosol]
   Genes: gltS [PA3176]

52. glycine betaine transport via ABC system
   ATP [cytosol] + Glycine betaine [extracellular] + H2O [cytosol] → ADP [cytosol] + Glycine betaine [cytosol] + H+ [cytosol] + Phosphate [cytosol]
   Genes: ((PA3891 or PA5376) and (PA3890 or PA5377) and (PA5378 or PA3889)) or ((PA3891 or PA5376) and (PA3890 or PA5377) and (PA5378 or PA3889) and PA3888) or (PA5094 and PA5095 and PA0030)

53. Glycerol-3-phosphate : phosphate antiporter
   sn-Glycerol 3-phosphate [extracellular] + Phosphate [cytosol] → sn-Glycerol 3-phosphate [cytosol] + Phosphate [extracellular]
   Genes: glpT [PA5235]

54. glycerol transport in/out via diffusion reversible
   Glycerol [cytosol] ⇌ Glycerol [extracellular]

55. probable AGCS sodium/alanine/glycine symporter
   Glycine [extracellular] + Sodium [extracellular] ⇌ Glycine [cytosol] + Sodium [cytosol]
   Genes: PA2252

56. H2O transport via diffusion
   H2O [extracellular] ⇌ H2O [cytosol]

57. hexanesulfonate transport via ABC system
   ATP [cytosol] + H2O [cytosol] + hexanesulfonate [extracellular] → ADP [cytosol] + H+ [cytosol] + hexanesulfonate [cytosol] + Phosphate [cytosol]
   Genes: (PA2295 and PA2294) or (PA2308 and PA2307) or (PA3442 and PA3443)

58. L-histidine transport via ABC system, EC 3.6.3.21
   ATP [cytosol] + H2O [cytosol] + L-Histidine [extracellular] → ADP [cytosol] + H+ [cytosol] + L-Histidine [cytosol] + Phosphate [cytosol]
   Genes: (PA1256 and PA1257 and PA1258 and PA1260) or (hisJ [PA2923] and hisM [PA2925] and PA2026 and hisQ [PA2924])

59. H+/K+-exchanging ATPase
   ATP [cytosol] + H2O [cytosol] + H+ [cytosol] + K+ [extracellular] → ADP [cytosol] + 2 H+ [extracellular] + K+ [cytosol] + Phosphate [cytosol]
   Genes: kdpB [PA1634] or kdpC [PA1635] or kdpA [PA1633]

60. L-isoleucine transport via ABC system
   ATP [cytosol] + H2O [cytosol] + L-Isoleucine [extracellular] → ADP [cytosol] + H+ [cytosol] + L-Isoleucine [cytosol] + Phosphate [cytosol]
   Genes: (PA4862 and PA4861 and PA4859 and PA4860) or (braC [PA1074] and braD [PA1073] and braE [PA1072] and braF [PA1071] and braG [PA1070]) or (PA4909 and PA4910 and PA4912 and PA4913 and PA4911)

61. L-isoleucine transport in via proton symport
   L-Isoleucine [extracellular] + Sodium [extracellular] → L-Isoleucine [cytosol] + Sodium [cytosol]
   Genes: braB [PA1590]

62. potassium transport via ABC system, EC 3.6.3.10, 3.6.3.12
   ATP [cytosol] + H2O [cytosol] + K+ [extracellular] → ADP [cytosol] + H+ [cytosol] + K+ [cytosol] + Phosphate [cytosol]
   Genes: kdpA [PA1633] and kdpB [PA1634] and kdpC [PA1635]

63. potassium transport in/out via proton symport
   H+ [extracellular] + K+ [extracellular] ⇌ H+ [cytosol] + K+ [cytosol]
   Genes: trkH [PA3210]

64. L-lactate transport in via proton symport
   H+ [extracellular] + L-Lactate [extracellular] → H+ [cytosol] + L-Lactate [cytosol]
   Genes: lldP [PA4770]

65. L-leucine transport via ABC system
   ATP [cytosol] + H2O [cytosol] + L-Leucine [extracellular] → ADP [cytosol] + H+ [cytosol] + L-Leucine [cytosol] + Phosphate [cytosol]
   Genes: (braC [PA1074] and braD [PA1073] and braE [PA1072] and braF [PA1071] and braG [PA1070]) or (PA4862 and PA4861 and PA4859 and PA4860) or (PA4909 and PA4910 and PA4912 and PA4913 and PA4911)

66. L-leucine transport in/out via proton symport
   H+ [extracellular] + L-Leucine [extracellular] → H+ [cytosol] + L-Leucine [cytosol]
   Genes: braZ [PA1971]

67. L-leucine transport in via proton symport
   L-Leucine [extracellular] + Sodium [extracellular] → L-Leucine [cytosol] + Sodium [cytosol]
   Genes: braB [PA1590]

68. malonate transport
   Malonate [extracellular] + Sodium [extracellular] → Malonate [cytosol] + Sodium [cytosol]
   Genes: PA0215 and PA0216

69. D-malate transport in via proton symport
   H+ [extracellular] + D-Malate [extracellular] → H+ [cytosol] + D-Malate [cytosol]
   Genes: (PA0886 and PA0884 and PA0885) or PA0119 or (PA5169 and PA5167 and PA5168) or dctA [PA1183]

70. D-mannose transport via ABC system
   ATP [cytosol] + H2O [cytosol] + D-Mannose [extracellular] → ADP [cytosol] + H+ [cytosol] + D-Mannose [cytosol] + Phosphate [cytosol]
   Genes: PA2338 and PA2339 and PA2340 and PA2341

71. D-methionine transport via ABC system
   ATP [cytosol] + H2O [cytosol] + D-Methionine [extracellular] → ADP [cytosol] + H+ [cytosol] + D-Methionine [cytosol] + Phosphate [cytosol]
   Genes: PA5504 or (PA2351 and PA5503 and PA5505)

72. L-methionine transport via ABC system
   ATP [cytosol] + H2O [cytosol] + L-Methionine [extracellular] → ADP [cytosol] + H+ [cytosol] + L-Methionine [cytosol] + Phosphate [cytosol]
   Genes: PA5504

73. D-mannitol transport via ABC system
   ATP [cytosol] + H2O [cytosol] + D-Mannitol [extracellular] → ADP [cytosol] + H+ [cytosol] + D-Mannitol [cytosol] + Phosphate [cytosol]
   Genes: PA2338 and PA2339 and PA2340 and PA2341

74. manganese transport via ABC system, EC 3.6.3.35
   ATP [cytosol] + H2O [cytosol] + Mn2+ [extracellular] → ADP [cytosol] + H+ [cytosol] + Mn2+ [cytosol] + Phosphate [cytosol]
   Genes: PA2407 and PA2409 and PA2408

75. molybdate transport via ABC system, EC 3.6.3.29
   ATP [cytosol] + H2O [cytosol] + Molybdate [extracellular] → ADP [cytosol] + H+ [cytosol] + Molybdate [cytosol] + Phosphate [cytosol]
   Genes: modA [PA1863] and modB [PA1862] and modC [PA1861]

76. methanesulfonate transport via ABC system
   ATP [cytosol] + H2O [cytosol] + Methanesulfonate [extracellular] → ADP [cytosol] + H+ [cytosol] + Methanesulfonate [cytosol] + Phosphate [cytosol]
   Genes: (PA2295 and PA2294) or (PA2308 and PA2307) or (PA3442 and PA3443)

77. muconate transport in via proton symport
   H+ [extracellular] + cis,cis-muconate [extracellular] ⇌ H+ [cytosol] + cis,cis-muconate [cytosol]
   Genes: mucK [PA1019]

78. NADH dehydrogenase (ubiquinone-8 & 2 protons)
   3 H+ [cytosol] + Nicotinamide adenine dinucleotide - reduced [cytosol] + Ubiquinone-8 [cytosol] → 2 H+ [extracellular] + Nicotinamide adenine dinucleotide [cytosol] + Ubiquinol-8 [cytosol]
   Genes: nuoA [PA2637] and nuoB [PA2638] and nuoD [PA2639] and nuoE [PA2640] and nuoF [PA2641] and nuoG [PA2642] and nuoH [PA2643] and nuoI [PA2644] and nuoJ [PA2645] and nuoK [PA2646] and nuoL [PA2647] and nuoM [PA2648] and nuoN [PA2649]

79. sodium transport in/out via proton antiport (one H+)
   H+ [extracellular] + Sodium [cytosol] ⇌ H+ [cytosol] + Sodium [extracellular]
   Genes: nhaP [PA3887] or PA5021 or PA3660

80. nitrite transport out via proton antiport
   H+ [extracellular] + Nitrite [cytosol] → H+ [cytosol] + Nitrite [extracellular]
   Genes: narK1 [PA3877] or narK2 [PA3876]

81. nitrate transport in via proton symport
   H+ [extracellular] + Nitrate [extracellular] → H+ [cytosol] + Nitrate [cytosol]
   Genes: nasA [PA1783]

82. 2-oxohexanedioic acid transport in via proton symport
   H+ [extracellular] + 2-oxohexanedioic acid [extracellular] → H+ [cytosol] + 2-oxohexanedioic acid [cytosol]
   Genes: pcaT [PA0229]

83. orotate efflux via proton symport
   H+ [cytosol] + Orotate [cytosol] → H+ [extracellular] + Orotate [extracellular]
   Genes: (PA5169 and PA5167 and PA5168) or (PA0886 and PA0884 and PA0885) or dctA [PA1183] or PA0119

84. A-band LPS efflux transporter via ABC system
   Pseudomonas aeruginosa A-band lipopolysaccharide [cytosol] + ATP [cytosol] + H2O [cytosol] → Pseudomonas aeruginosa A-band lipopolysaccharide [extracellular] + ADP [cytosol] + H+ [cytosol] + Phosphate [cytosol]
   Genes: wzm [PA5451] and wzt [PA5450]

85. peptide transport in via ABC transport
   ATP [cytosol] + H2O [cytosol] + peptide [extracellular] → ADP [cytosol] + H+ [cytosol] + peptide [cytosol] + Phosphate [cytosol]
   Genes: PA1807 and PA1808 and PA1809 and PA1810

86. L-phenylalanine transport in/out via proton symport
   H+ [extracellular] + L-Phenylalanine [extracellular] ⇌ H+ [cytosol] + L-Phenylalanine [cytosol]

87. L-phenylalanine transport in/out via proton symport
   H+ [extracellular] + L-Phenylalanine [extracellular] → H+ [cytosol] + L-Phenylalanine [cytosol]
   Genes: aroP1 [PA3000] or aroP2 [PA0866]

88. phosphate transport via ABC system, EC 3.6.3.27
   ATP [cytosol] + H2O [cytosol] + Phosphate [extracellular] → ADP [cytosol] + H+ [cytosol] + 2 Phosphate [cytosol]
   Genes: pstA [PA5367] and pstB [PA5366] and pstC [PA5368] and pstS [PA5369]

89. phosphate transport in/out via proton symporter
   H+ [extracellular] + Phosphate [extracellular] ⇌ H+ [cytosol] + Phosphate [cytosol]
   Genes: PA0450 or PA5207 or PA4292

90. phosphonate transport via ABC system
   ATP [cytosol] + H2O [cytosol] + Phosphonate [extracellular] → ADP [cytosol] + H+ [cytosol] + Phosphate [cytosol] + Phosphonate [cytosol]
   Genes: (PA3314 and PA3313 and PA3315 and PA3316) or (PA3376 and PA3375) or (phnC [PA3384] and PA3383 and phnE [PA3382])

91. PQS release
   2-heptyl-3-hydroxy-4-quinolone [cytosol] ⇌ 2-heptyl-3-hydroxy-4-quinolone [extracellular]

92. proline betaine transport in via ABC system, EC 3.6.3.32
   ATP [cytosol] + H2O [cytosol] + proline betaine [extracellular] → ADP [cytosol] + H+ [cytosol] + Phosphate [cytosol] + proline betaine [cytosol]
   Genes: ((PA3891 or PA5376) and (PA3890 or PA5377) and (PA5378 or PA3889)) or (PA3891 and PA3890 and PA3889 and PA3888)

93. L-proline transport via ABC system
   ATP [cytosol] + H2O [cytosol] + L-Proline [extracellular] → ADP [cytosol] + H+ [cytosol] + Phosphate [cytosol] + L-Proline [cytosol]
   Genes: ((PA3891 or PA5376) and (PA3890 or PA5377) and (PA5378 or PA3889)) or (PA5094 and PA5095 and PA0030)

94. putrescine transport via ABC system, EC 3.6.3.31
   ATP [cytosol] + H2O [cytosol] + Putrescine [extracellular] → ADP [cytosol] + H+ [cytosol] + Phosphate [cytosol] + Putrescine [cytosol]
   Genes: (PA0326 and PA0325 and PA0324 and PA0323) or (PA3254 and PA3252 and PA3253 and PA3250) or (PA0206 and PA0205 and PA0204 and PA0203) or (potA [PA3607] and potB [PA3608] and potC [PA3609] and potD [PA3610]) or (PA0603 and PA0605 and PA0606 and (PA0604 or PA0602)) or (spuD [PA0300] and spuE [PA0301] and spuF [PA0302] and spuG [PA0303] and spuH [PA0304])

95. D-ribose transport via ABC system, EC 3.6.3.17
   ATP [cytosol] + H2O [cytosol] + D-Ribose [extracellular] → ADP [cytosol] + H+ [cytosol] + Phosphate [cytosol] + D-Ribose [cytosol]
   Genes: (rbsA [PA1947] and rbsB [PA1946] and rbsC [PA1948]) or (PA0136 and PA0137 and PA0138)

96. spermidine transport via ABC system, EC 3.6.3.31
   ATP [cytosol] + H2O [cytosol] + Spermidine [extracellular] → ADP [cytosol] + H+ [cytosol] + Phosphate [cytosol] + Spermidine [cytosol]
   Genes: (PA0206 and PA0205 and PA0204 and PA0203) or (PA3254 and PA3252 and PA3253 and PA3250) or (PA0326 and PA0325 and PA0324 and PA0323) or (PA0603 and PA0605 and PA0606 and (PA0604 or PA0602)) or (potA [PA3607] and potB [PA3608] and potC [PA3609] and potD [PA3610])

97. Succinate efflux via proton symport
   H+ [cytosol] + Succinate [cytosol] → H+ [extracellular] + Succinate [extracellular]
   Genes: dctA [PA1183] or PA0119

98. taurine transport via ABC system, EC 3.6.3.36
   ATP [cytosol] + H2O [cytosol] + Taurine [extracellular] → ADP [cytosol] + H+ [cytosol] + Phosphate [cytosol] + Taurine [cytosol]
   Genes: PA3938 and PA3937 and PA3936

99. Thiamine transport in via proton symport
   H+ [extracellular] + Thiamin [extracellular] → H+ [cytosol] + Thiamin [cytosol]
   Genes: codB [PA0438] or PA0443 or PA2073 or PA0476 or PA1419 or PA5099

100. trehalose transport via PEP:Pyr PTS, EC 2.7.1.69
   Phosphoenolpyruvate [cytosol] + Trehalose [extracellular] → Pyruvate [cytosol] + alpha,alpha'-Trehalose 6-phosphate [cytosol]
   Genes: PA3760

101. L-tryptophan transport in via proton symport
   H+ [extracellular] + L-Tryptophan [extracellular] → H+ [cytosol] + L-Tryptophan [cytosol]
   Genes: aroP2 [PA0866] or aroP1 [PA3000]

102. L-tyrosine transport in/out via proton symport
   H+ [extracellular] + L-Tyrosine [extracellular] → H+ [cytosol] + L-Tyrosine [cytosol]
   Genes: aroP2 [PA0866] or aroP1 [PA3000]

103. uracil transport in/out via proton symport
   H+ [extracellular] + Uracil [extracellular] ⇌ H+ [cytosol] + Uracil [cytosol]
   Genes: PA1507 or PA2938 or PA0443 or codB [PA0438] or PA0476 or PA1419 or PA2073 or PA5099 or PA1519 or uraA [PA4647] or PA0166 or PA0352

104. L-valine transport via ABC system
   ATP [cytosol] + H2O [cytosol] + L-Valine [extracellular] → ADP [cytosol] + H+ [cytosol] + Phosphate [cytosol] + L-Valine [cytosol]
   Genes: (braC [PA1074] and braD [PA1073] and braE [PA1072] and braF [PA1071] and braG [PA1070]) or (PA4862 and PA4861 and PA4859 and PA4860) or (PA4909 and PA4910 and PA4912 and PA4913 and PA4911)

105. L-valine transport in via proton symport
   Sodium [extracellular] + L-Valine [extracellular] → Sodium [cytosol] + L-Valine [cytosol]
   Genes: braB [PA1590]

106. xanthine transport in via proton symport
   H+ [extracellular] + Xanthine [extracellular] → H+ [cytosol] + Xanthine [cytosol]
   Genes: codB [PA0438] or PA0476 or PA5099 or PA1519 or PA1419 or PA0166 or PA0352 or PA2938 or PA0443 or PA2073 or uraA [PA4647] or PA1507

107. D-xylose transport via ABC system
   ATP [cytosol] + H2O [cytosol] + D-Xylose [extracellular] → ADP [cytosol] + H+ [cytosol] + Phosphate [cytosol] + D-Xylose [cytosol]
   Genes: rbsC [PA1948]

108. beta-Alanine transport in via proton symport
   beta-Alanine [extracellular] + H+ [extracellular] → beta-Alanine [cytosol] + H+ [cytosol]

109. citrate transport in via Mg complex
   Citrate [extracellular] + H+ [extracellular] + Mg [extracellular] → Citrate [cytosol] + H+ [cytosol] + Mg [cytosol]
   Genes: PA5468

110. magnesium transport in/out via permease (no H+)
   Mg [cytosol] ⇌ Mg [extracellular]
   Genes: corA [PA5268]

111. magnesium transport via ABC system irreversible
   ATP [cytosol] + H2O [cytosol] + Mg [extracellular] → ADP [cytosol] + H+ [cytosol] + Mg [cytosol] + Phosphate [cytosol]
   Genes: mgtA [PA4825]

112. magnesium transport into cell
   Mg [extracellular] → Mg [cytosol]
   Genes: mgtE [PA0913]

113. cobalt transport in/out via permease (no H+)
   Co2+ [cytosol] ⇌ Co2+ [extracellular]
   Genes: corA [PA5268]

114. cobalt transport in/out via permease (no H+)
   Co2+ [extracellular] → Co2+ [cytosol]
   Genes: mgtE [PA0913]

115. cytochrome-c oxidase
   2 Ferrocytochrome c [cytosol] + 4 H+ [cytosol] + 0.5 O2 [cytosol] → 2 Ferricytochrome c [cytosol] + H2O [cytosol] + 2 H+ [extracellular]
   Genes: (PA4133 and coIII [PA0108] and ccoO1 [PA1553] and ccoP1 [PA1552]) or (coIII [PA0108] and ccoN1 [PA1554] and ccoO1 [PA1553] and ccoP2 [PA1555]) or (coIII [PA0108] and ccoN2 [PA1557] and ccoO2 [PA1556] and ccoP1 [PA1552]) or (PA1856 and coIII [PA0108] and ccoO2 [PA1556] and ccoP2 [PA1555]) or (coIII [PA0108] and ccoN2 [PA1557] and ccoO1 [PA1553] and ccoP1 [PA1552]) or (coIII [PA0108] and ccoN1 [PA1554] and ccoO2 [PA1556] and ccoP2 [PA1555]) or (PA1856 and coIII [PA0108] and ccoO2 [PA1556] and ccoP1 [PA1552]) or (coIII [PA0108] and ccoN1 [PA1554] and ccoO2 [PA1556] and ccoP1 [PA1552]) or (PA4133 and coIII [PA0108] and ccoO1 [PA1553] and ccoP2 [PA1555]) or (coIII [PA0108] and ccoN2 [PA1557] and ccoO2 [PA1556] and ccoP2 [PA1555]) or (coIII [PA0108] and ccoN2 [PA1557] and ccoO1 [PA1553] and ccoP2 [PA1555]) or (coIII [PA0108] and ccoN1 [PA1554] and ccoO1 [PA1553] and ccoP1 [PA1552]) or (PA1856 and coIII [PA0108] and ccoO1 [PA1553] and ccoP2 [PA1555]) or (PA4133 and coIII [PA0108] and ccoO2 [PA1556] and ccoP1 [PA1552]) or (PA1856 and coIII [PA0108] and ccoO1 [PA1553] and ccoP1 [PA1552]) or (PA4133 and coIII [PA0108] and ccoO2 [PA1556] and ccoP2 [PA1555])

116. cytochrome-c reductase (ubiquinone)
   2 Ferricytochrome c [cytosol] + Ubiquinol-8 [cytosol] → 2 Ferrocytochrome c [cytosol] + 2 H+ [extracellular] + Ubiquinone-8 [cytosol]
   Genes: PA4431 and PA4430 and PA4429

117. nickel transport via ABC system, EC 3.6.3.24
   ATP [cytosol] + H2O [cytosol] + Ni2+ [extracellular] → ADP [cytosol] + H+ [cytosol] + Ni2+ [cytosol] + Phosphate [cytosol]
   Genes: PA1807 and PA1808 and PA1809 and PA1810

118. nickel transport in/out via permease (no H+)
   Ni2+ [cytosol] ⇌ Ni2+ [extracellular]
   Genes: corA [PA5268]

119. zinc transport out via ABC system
   ATP [cytosol] + H2O [cytosol] + Zinc [cytosol] → ADP [cytosol] + H+ [cytosol] + Phosphate [cytosol] + Zinc [extracellular]
   Genes: PA5498 and znuB [PA5501] and znuC [PA5500]

120. zinc transport in via ABC system
   ATP [cytosol] + H2O [cytosol] + Zinc [extracellular] → ADP [cytosol] + H+ [cytosol] + Phosphate [cytosol] + Zinc [cytosol]
   Genes: PA5498 and znuB [PA5501] and znuC [PA5500]

121. zinc transport out via antiport
   H+ [extracellular] + Zinc [cytosol] → H+ [cytosol] + Zinc [extracellular]
   Genes: czcA [PA2520] and czcB [PA2521] and czcC [PA2522]